Cardiolipin Biosynthesis CL(22:5(7Z,10Z,13Z,16Z,19Z)/20:4(5Z,8Z,11Z,14Z)/20:4(5Z,8Z,11Z,14Z)/22:5(7Z,10Z,13Z,16Z,19Z)) (SMP0251147)

Organism: Homo sapiens
Category: Metabolite Pathway / Metabolic

Description
Cardiolipin (CL) is an important component of the inner mitochondrial membrane where it constitutes about 20% of the total lipid composition. It is essential for the optimal function of numerous enzymes that are involved in mitochondrial energy metabolism (Wikipedia). Cardiolipin biosynthesis occurs mainly in the mitochondria, but there also exists an alternative synthesis route for CDP-diacylglycerol that takes place in the endoplasmic reticulum. This second route may supplement this pathway. All membrane-localized enzymes are coloured dark green in the image. First, dihydroxyacetone phosphate (or glycerone phosphate) from glycolysis is used by the cytosolic enzyme glycerol-3-phosphate dehydrogenase [NAD(+)] to synthesize sn-glycerol 3-phosphate. Second, the mitochondrial outer membrane enzyme glycerol-3-phosphate acyltransferase esterifies an acyl-group to the sn-1 position of sn-glycerol 3-phosphate to form 1-acyl-sn-glycerol 3-phosphate (lysophosphatidic acid or LPA). Third, the enzyme 1-acyl-sn-glycerol-3-phosphate acyltransferase converts LPA into phosphatidic acid (PA or 1,2-diacyl-sn-glycerol 3-phosphate) by esterifying an acyl-group to the sn-2 position of the glycerol backbone. PA is then transferred to the inner mitochondrial membrane to continue cardiolipin synthesis. Fourth, magnesium-dependent phosphatidate cytidylyltransferase catalyzes the conversion of PA into CDP-diacylglycerol. Fifth, CDP-diacylglycerol--glycerol-3-phosphate 3-phosphatidyltransferase synthesizes phosphatidylglycerophosphate (PGP). Sixth, phosphatidylglycerophosphatase and protein-tyrosine phosphatase dephosphorylates PGP to form phosphatidylglycerol (PG). Last, cardiolipin synthase catalyzes the synthesis of cardiolipin by transferring a phosphatidyl group from a second CDP-diacylglycerol to PG. It requires a divalent metal cation cofactor.

Reactions among these elements
1. Dihydroxyacetone phosphate + NADH => Glycerol 3-phosphate + NAD; enzyme: Glycerol-3-phosphate dehydrogenase [NAD(+)], cytoplasmic (GPD1)
2. Clupanodonoyl-CoA + Glycerol 3-phosphate => Coenzyme A + LysoPA(22:5(7Z,10Z,13Z,16Z,19Z)/0:0); enzyme: Glycerol-3-phosphate acyltransferase (GPAM)
3. LysoPA(22:5(7Z,10Z,13Z,16Z,19Z)/0:0) + Arachidonyl-CoA => PA(22:5(7Z,10Z,13Z,16Z,19Z)/20:4(5Z,8Z,11Z,14Z)) + Coenzyme A; enzyme: 1-Acyl-sn-glycerol-3-phosphate acyltransferase epsilon (AGPAT5)
4. Cytidine triphosphate + PA(22:5(7Z,10Z,13Z,16Z,19Z)/20:4(5Z,8Z,11Z,14Z)) => Pyrophosphate + CDP-DG(22:5(7Z,10Z,13Z,16Z,19Z)/20:4(5Z,8Z,11Z,14Z)); enzyme: Phosphatidate cytidylyltransferase 2 (CDS2)
5. CDP-DG(22:5(7Z,10Z,13Z,16Z,19Z)/20:4(5Z,8Z,11Z,14Z)) + Glycerol 3-phosphate => PGP(22:5(7Z,10Z,13Z,16Z,19Z)/20:4(5Z,8Z,11Z,14Z)) + Cytidine monophosphate; enzyme: CDP-diacylglycerol--glycerol-3-phosphate 3-phosphatidyltransferase, mitochondrial (PGS1)

Proteins
Glycerol-3-phosphate dehydrogenase [NAD(+)], cytoplasmic (GPD1, P21695); 1-Acyl-sn-glycerol-3-phosphate acyltransferase epsilon (AGPAT5, Q9NUQ2); Phosphatidate cytidylyltransferase 2 (CDS2, O95674); CDP-diacylglycerol--glycerol-3-phosphate 3-phosphatidyltransferase, mitochondrial (PGS1, Q32NB8); Phosphatidylglycerophosphatase and protein-tyrosine phosphatase 1 (PTPMT1, Q8WUK0); Cardiolipin synthase (CRLS1, Q9UJA2); Glycerol-3-phosphate acyltransferase

Genes in the diagram
GPAM

Metabolites
Arachidonyl-CoA; CDP-DG(20:4(5Z,8Z,11Z,14Z)/22:5(7Z,10Z,13Z,16Z,19Z)); CDP-DG(22:5(7Z,10Z,13Z,16Z,19Z)/20:4(5Z,8Z,11Z,14Z)); Clupanodonoyl-CoA; Coenzyme A; Cytidine monophosphate; Cytidine triphosphate; Dihydroxyacetone phosphate; Glycerol 3-phosphate; Hydrogen Ion; LysoPA(22:5(7Z,10Z,13Z,16Z,19Z)/0:0); NAD; NADH; PA(22:5(7Z,10Z,13Z,16Z,19Z)/20:4(5Z,8Z,11Z,14Z)); PG(16:0/16:0); PGP(22:5(7Z,10Z,13Z,16Z,19Z)/20:4(5Z,8Z,11Z,14Z)); Phosphate; Pyrophosphate; Water

References
PMID 16678169, PMID 21173190, PMID 22409430, PMID 16460752, PMID 24549054, PMID 7772607, PMID 14702039, PMID 17974005